A KEGG organism pathway
Organism: Paraburkholderia xenovorans LB400 (Prokaryotes > Bacteria > Betaproteobacteria > Paraburkholderia)
Genes are placed on KEGG's reference pathway by orthology. The organism may not use every step.

Reaction sequence 1
1) ADP => dADP. dADP + Thioredoxin disulfide + H2O <=> Thioredoxin + ADP (R02017, EC 1.17.4.1). Catalysed by ribonucleoside-diphosphate reductase alpha chain: DR64_2697, DR64_7012; ribonucleoside-diphosphate reductase beta chain: DR64_2698.
2) dADP <=> dATP. ATP + dADP <=> ADP + dATP (R01137, EC 2.7.4.6). Catalysed by nucleoside-diphosphate kinase: DR64_3751.
3) New starting compound: GDP => dGDP. dGDP + Thioredoxin disulfide + H2O <=> GDP + Thioredoxin (R02019, EC 1.17.4.1). Catalysed by ribonucleoside-diphosphate reductase alpha chain: DR64_2697, DR64_7012; ribonucleoside-diphosphate reductase beta chain: DR64_2698.
4) dGDP <=> dGTP. ATP + dGDP <=> ADP + dGTP (R01857, EC 2.7.4.6). Catalysed by nucleoside-diphosphate kinase: DR64_3751.
5) New starting compound: CDP => dCDP. dCDP + Thioredoxin disulfide + H2O <=> Thioredoxin + CDP (R02024, EC 1.17.4.1). Catalysed by ribonucleoside-diphosphate reductase alpha chain: DR64_2697, DR64_7012; ribonucleoside-diphosphate reductase beta chain: DR64_2698.
6) dCDP <=> dCTP. ATP + dCDP <=> ADP + dCTP (R02326, EC 2.7.4.6). Catalysed by nucleoside-diphosphate kinase: DR64_3751.
7) New starting compound: UDP <=> dUDP. dUDP + Thioredoxin disulfide + H2O <=> Thioredoxin + UDP (R02018, EC 1.17.4.1). Catalysed by ribonucleoside-diphosphate reductase alpha chain: DR64_2697, DR64_7012; ribonucleoside-diphosphate reductase beta chain: DR64_2698.
8) dUDP <=> dUTP. ATP + dUDP <=> ADP + dUTP (R02331, EC 2.7.4.6). Catalysed by nucleoside-diphosphate kinase: DR64_3751.

Reaction sequence 2
1) UDP <=> dUDP. Reaction R02018 (DR64_2697, DR64_7012, DR64_2698), as in step 7 of reaction sequence 1.
2) dUDP <=> dUTP. Reaction R02331 (DR64_3751), as in step 8 of reaction sequence 1.
3) dUTP => dUMP. dUTP + H2O <=> dUMP + Diphosphate (R02100, EC 3.6.1.23). Catalysed by dUTP diphosphatase: dut (DR64_2968).
4) dUMP => dTMP. dUMP + 5,10-Methylenetetrahydrofolate <=> Dihydrofolate + dTMP (R02101, EC 2.1.1.45). Catalysed by thymidylate synthase: DR64_2387, thyA (DR64_3192).
5) dTMP => dTDP. ATP + dTMP <=> ADP + dTDP (R02094, EC 2.7.4.9). Catalysed by dTMP kinase: tmk (DR64_4412).
6) dTDP <=> dTTP. ATP + dTDP <=> ADP + dTTP (R02093, EC 2.7.4.6). Catalysed by nucleoside-diphosphate kinase: DR64_3751.

Reaction sequence 3
1) IMP => Xanthosine 5'-phosphate. IMP + NAD+ + H2O <=> Xanthosine 5'-phosphate + NADH + H+ (R01130, EC 1.1.1.205). Catalysed by IMP dehydrogenase: guaB (DR64_3871).
2) Xanthosine 5'-phosphate => GMP. ATP + Xanthosine 5'-phosphate + Ammonia <=> AMP + Diphosphate + GMP (R01230, EC 6.3.5.2). Catalysed by GMP synthase (glutamine-hydrolysing): DR64_2184, guaA (DR64_3873). Alternatively: ATP + Xanthosine 5'-phosphate + L-Glutamine + H2O <=> AMP + Diphosphate + GMP + L-Glutamate (R01231, EC 6.3.5.2). Catalysed by GMP synthase (glutamine-hydrolysing): DR64_2184, guaA.
3) GMP <=> GDP. ATP + GMP <=> ADP + GDP (R00332, EC 2.7.4.8). Catalysed by guanylate kinase: gmk (DR64_3067).
4) GDP <=> GTP. ATP + GDP <=> ADP + GTP (R00330, EC 2.7.4.6). Catalysed by nucleoside-diphosphate kinase: DR64_3751.

Reaction sequence 4
1) UMP <=> UDP. ATP + UMP <=> ADP + UDP (R00158, EC 2.7.4.22). Catalysed by uridylate kinase: pyrH (DR64_3849).
2) UDP <=> UTP. ATP + UDP <=> ADP + UTP (R00156, EC 2.7.4.6). Catalysed by nucleoside-diphosphate kinase: DR64_3751.
3) UTP => CTP. ATP + UTP + Ammonia <=> ADP + Orthophosphate + CTP (R00571, EC 6.3.4.2). Catalysed by CTP synthase: pyrG (DR64_3732). Alternatively: ATP + UTP + L-Glutamine + H2O <=> ADP + Orthophosphate + CTP + L-Glutamate (R00573, EC 6.3.4.2). Catalysed by CTP synthase: pyrG.
4) CTP <=> CDP. ATP + CDP <=> ADP + CTP (R00570, EC 2.7.4.6). Catalysed by nucleoside-diphosphate kinase: DR64_3751.

Reaction sequence 5 (genes listed for only part of it)
1) AMP => IMP. Reaction R00181. No gene is listed for this step.
2) IMP => Inosine. IMP + H2O <=> Inosine + Orthophosphate (R01126, EC 3.1.3.5). Catalysed by 5'-nucleotidase: DR64_1732; 5'/3'-nucleotidase: surE (DR64_57).
3) From the substrate of step 1: AMP => Adenosine. AMP + H2O <=> Adenosine + Orthophosphate (R00183, EC 3.1.3.5). Catalysed by 5'-nucleotidase: DR64_1732; 5'/3'-nucleotidase: surE.
4) Adenosine => Inosine. Adenosine + H2O <=> Inosine + Ammonia (R01560, EC 3.5.4.4). Catalysed by purine-nucleoside/S-methyl-5'-thioadenosine phosphorylase / adenosine deaminase: DR64_49.
5) Inosine <=> Hypoxanthine. Inosine + Orthophosphate <=> Hypoxanthine + alpha-D-Ribose 1-phosphate (R01863, EC 2.4.2.1). Catalysed by purine-nucleoside/S-methyl-5'-thioadenosine phosphorylase / adenosine deaminase: DR64_49; purine/pyrimidine-nucleoside phosphorylase: DR64_8440.
6) Hypoxanthine => Xanthine. Hypoxanthine + NAD+ + H2O <=> Xanthine + NADH + H+ (R01768, EC 1.17.1.4). Catalysed by xanthine dehydrogenase YagR molybdenum-binding subunit: DR64_4557, DR64_6627, DR64_8583; xanthine dehydrogenase YagS FAD-binding subunit: DR64_4556, DR64_6626, DR64_7245, DR64_8584; xanthine dehydrogenase small subunit: xdhA (DR64_1562), xdhA (DR64_3112); xanthine dehydrogenase large subunit: xdhB (DR64_1561), xdhB (DR64_3111); xanthine dehydrogenase YagT iron-sulfur-binding subunit: DR64_4555, DR64_6625, DR64_8585.
7) Xanthine => Urate. Xanthine + NAD+ + H2O <=> Urate + NADH + H+ (R02103, EC 1.17.1.4). Catalysed by xanthine dehydrogenase YagR molybdenum-binding subunit: DR64_4557, DR64_6627, DR64_8583; xanthine dehydrogenase YagS FAD-binding subunit: DR64_4556, DR64_6626, DR64_7245, DR64_8584; xanthine dehydrogenase small subunit: xdhA; xanthine dehydrogenase large subunit: xdhB; xanthine dehydrogenase YagT iron-sulfur-binding subunit: DR64_4555, DR64_6625, DR64_8585.

Reaction sequence 6
1) IMP => N6-(1,2-Dicarboxyethyl)-AMP. GTP + IMP + L-Aspartate <=> GDP + Orthophosphate + N6-(1,2-Dicarboxyethyl)-AMP (R01135, EC 6.3.4.4). Catalysed by adenylosuccinate synthase: purA (DR64_3765).
2) N6-(1,2-Dicarboxyethyl)-AMP => AMP. N6-(1,2-Dicarboxyethyl)-AMP <=> Fumarate + AMP (R01083, EC 4.3.2.2). Catalysed by adenylosuccinate lyase: purB (DR64_2763).
3) AMP <=> ADP. ATP + AMP <=> 2 ADP (R00127, EC 2.7.4.3). Catalysed by adenylate kinase: adk (DR64_2931).
4) ADP <=> ATP. ATP + NDP <=> ADP + Nucleoside triphosphate (R00331, EC 2.7.4.6). Catalysed by nucleoside-diphosphate kinase: DR64_3751.

Reaction sequence 7
1) GMP => Guanosine. GMP + H2O <=> Guanosine + Orthophosphate (R01227, EC 3.1.3.5). Catalysed by 5'-nucleotidase: DR64_1732; 5'/3'-nucleotidase: surE.
2) Guanosine <=> Guanine. Guanosine + Orthophosphate <=> Guanine + alpha-D-Ribose 1-phosphate (R02147, EC 2.4.2.1). Catalysed by purine-nucleoside/S-methyl-5'-thioadenosine phosphorylase / adenosine deaminase: DR64_49; purine/pyrimidine-nucleoside phosphorylase: DR64_8440.
3) Guanine => Xanthine. Guanine + H2O <=> Xanthine + Ammonia (R01676, EC 3.5.4.3). Catalysed by guanine deaminase: guaD (DR64_3108).
4) Xanthine => Urate. Reaction R02103 (DR64_4557, DR64_6627, DR64_8583, DR64_4556, DR64_6626, DR64_7245, DR64_8584, xdhA, xdhB, DR64_4555, DR64_6625, DR64_8585), as in step 7 of reaction sequence 5.

Further reactions
* AMP => Adenine. AMP + H2O <=> Adenine + D-Ribose 5-phosphate (R00182, EC 3.2.2.4). Catalysed by AMP nucleosidase: amn (DR64_5167).
* Adenine <=> AMP. AMP + Diphosphate <=> Adenine + 5-Phospho-alpha-D-ribose 1-diphosphate (R00190, EC 2.4.2.7). Catalysed by adenine phosphoribosyltransferase: apt (DR64_1791).
* Adenine => Hypoxanthine. Adenine + H2O <=> Hypoxanthine + Ammonia (R01244, EC 3.5.4.2). Catalysed by adenine deaminase: add (DR64_3109).
* Hypoxanthine => IMP. IMP + Diphosphate <=> Hypoxanthine + 5-Phospho-alpha-D-ribose 1-diphosphate (R01132, EC 2.4.2.8). Catalysed by hypoxanthine phosphoribosyltransferase: DR64_2692.
* dGTP => Deoxyguanosine. dGTP + H2O <=> Deoxyguanosine + Triphosphate (R01856, EC 3.1.5.1). Catalysed by dGTPase: dgt (DR64_2531).
* dGMP => Deoxyguanosine. dGMP + H2O <=> Deoxyguanosine + Orthophosphate (R01968, EC 3.1.3.5). Catalysed by 5'-nucleotidase: DR64_1732; 5'/3'-nucleotidase: surE.
* Guanine => GMP. GMP + Diphosphate <=> Guanine + 5-Phospho-alpha-D-ribose 1-diphosphate (R01229, EC 2.4.2.8). Catalysed by hypoxanthine phosphoribosyltransferase: DR64_2692.
* dGMP <=> dGDP. ATP + dGMP <=> ADP + dGDP (R02090, EC 2.7.4.8). Catalysed by guanylate kinase: gmk.
* Cytosine => Uracil. Cytosine + H2O <=> Uracil + Ammonia (R00974, EC 3.5.4.1). Catalysed by cytosine/creatinine deaminase: DR64_3694, DR64_7640.
* Uracil => UMP. UMP + Diphosphate <=> Uracil + 5-Phospho-alpha-D-ribose 1-diphosphate (R00966, EC 2.4.2.9). Catalysed by uracil phosphoribosyltransferase: upp (DR64_960); pyrimidine operon attenuation protein / uracil phosphoribosyltransferase: DR64_1486.
* UMP => Uridine. UMP + H2O <=> Uridine + Orthophosphate (R00963, EC 3.1.3.5). Catalysed by 5'-nucleotidase: DR64_1732; 5'/3'-nucleotidase: surE.
* Uridine <=> Uracil. Uridine + Orthophosphate <=> Uracil + alpha-D-Ribose 1-phosphate (R01876, EC 2.4.2.2). Catalysed by purine/pyrimidine-nucleoside phosphorylase: DR64_8440.
* CMP => Cytidine. CMP + H2O <=> Cytidine + Orthophosphate (R00511, EC 3.1.3.5). Catalysed by 5'-nucleotidase: DR64_1732; 5'/3'-nucleotidase: surE.
* CMP <=> CDP. ATP + CMP <=> ADP + CDP (R00512, EC 2.7.4.25). Catalysed by CMP/dCMP kinase: cmk (DR64_3142).
* Cytidine => Uridine. Cytidine + H2O <=> Uridine + Ammonia (R01878, EC 3.5.4.5). Catalysed by cytidine deaminase: cdd (DR64_6070).
* Cytidine <=> Cytosine. Cytidine + Orthophosphate <=> Cytosine + alpha-D-Ribose 1-phosphate (R02296, EC 2.4.2.2). Catalysed by purine/pyrimidine-nucleoside phosphorylase: DR64_8440.
* dUMP => dUDP. ATP + dUMP <=> ADP + dUDP (R02098, EC 2.7.4.9). Catalysed by dTMP kinase: tmk.
* dUMP => Deoxyuridine. dUMP + H2O <=> Deoxyuridine + Orthophosphate (R02102, EC 3.1.3.5). Catalysed by 5'-nucleotidase: DR64_1732; 5'/3'-nucleotidase: surE.
* dCMP => Deoxycytidine. dCMP + H2O <=> Deoxycytidine + Orthophosphate (R01664, EC 3.1.3.5). Catalysed by 5'-nucleotidase: DR64_1732; 5'/3'-nucleotidase: surE.
* dCMP <=> dCDP. ATP + dCMP <=> ADP + dCDP (R01665, EC 2.7.4.25). Catalysed by CMP/dCMP kinase: cmk.
* Deoxycytidine => Deoxyuridine. Deoxycytidine + H2O <=> Deoxyuridine + Ammonia (R02485, EC 3.5.4.5). Catalysed by cytidine deaminase: cdd.
* dCTP => dUTP. dCTP + H2O <=> dUTP + Ammonia (R02325, EC 3.5.4.13). Catalysed by dCTP deaminase: dcd (DR64_1180).
* dTMP => Thymidine. dTMP + H2O <=> Thymidine + Orthophosphate (R01569, EC 3.1.3.5). Catalysed by 5'-nucleotidase: DR64_1732; 5'/3'-nucleotidase: surE.
* Thymidine <=> Thymine. Thymidine + Orthophosphate <=> Thymine + 2-Deoxy-D-ribose 1-phosphate (R01570, EC 2.4.2.2). Catalysed by purine/pyrimidine-nucleoside phosphorylase: DR64_8440.
* dTTP => dTMP. dTTP + H2O <=> dTMP + Diphosphate (R11323, EC 3.6.1.-). Catalysed by nucleoside triphosphate pyrophosphatase: maf (DR64_968).
* Adenosine <=> AMP. ATP + Adenosine <=> ADP + AMP (R00185, EC 2.7.1.20). Catalysed by adenosine kinase: DR64_2702.
* Adenosine <=> Adenine. Adenosine + Orthophosphate <=> Adenine + alpha-D-Ribose 1-phosphate (R01561, EC 2.4.2.1). Catalysed by purine-nucleoside/S-methyl-5'-thioadenosine phosphorylase / adenosine deaminase: DR64_49; purine/pyrimidine-nucleoside phosphorylase: DR64_8440.
* Xanthine => Xanthosine 5'-phosphate. Xanthosine 5'-phosphate + Diphosphate <=> Xanthine + 5-Phospho-alpha-D-ribose 1-diphosphate (R02142, EC 2.4.2.8). Catalysed by hypoxanthine phosphoribosyltransferase: DR64_2692.
* Xanthosine 5'-phosphate => Xanthosine. Xanthosine 5'-phosphate + H2O <=> Xanthosine + Orthophosphate (R02719, EC 3.1.3.5). Catalysed by 5'-nucleotidase: DR64_1732; 5'/3'-nucleotidase: surE.
* Xanthosine <=> Xanthine. Xanthosine + Orthophosphate <=> Xanthine + alpha-D-Ribose 1-phosphate (R02297, EC 2.4.2.1). Catalysed by purine/pyrimidine-nucleoside phosphorylase: DR64_8440.
* UTP => UMP. UTP + H2O <=> UMP + Diphosphate (R00662, EC 3.6.1.-). Catalysed by nucleoside triphosphate pyrophosphatase: maf; UTP pyrophosphatase: DR64_3649.
* CTP => CMP. CTP + H2O <=> CMP + Diphosphate (R00515, EC 3.6.1.-). Catalysed by nucleoside triphosphate pyrophosphatase: maf.
* XTP => Xanthosine 5'-phosphate. XTP + H2O <=> Xanthosine 5'-phosphate + Diphosphate (R02720, EC 3.6.1.66). Catalysed by XTP/dITP diphosphohydrolase: rdgB (DR64_3064).
* dIDP <=> dITP. ATP + dIDP <=> ADP + dITP (R03530, EC 2.7.4.6). Catalysed by nucleoside-diphosphate kinase: DR64_3751.
* dITP => 2'-Deoxyinosine 5'-phosphate. dITP + H2O <=> 2'-Deoxyinosine 5'-phosphate + Diphosphate (R03531, EC 3.6.1.66). Catalysed by XTP/dITP diphosphohydrolase: rdgB.
* 2'-Deoxyinosine 5'-phosphate => Deoxyinosine. 2'-Deoxyinosine 5'-phosphate + H2O <=> Deoxyinosine + Orthophosphate (R12958, EC 3.1.3.5). Catalysed by 5'-nucleotidase: DR64_1732; 5'/3'-nucleotidase: surE.
* IDP <=> ITP. ATP + IDP <=> ADP + ITP (R00722, EC 2.7.4.6). Catalysed by nucleoside-diphosphate kinase: DR64_3751.
* dAMP <=> dADP. ATP + dAMP <=> ADP + dADP (R01547, EC 2.7.4.3). Catalysed by adenylate kinase: adk.
* dAMP => Deoxyadenosine. dAMP + H2O <=> Deoxyadenosine + Orthophosphate (R02088, EC 3.1.3.5). Catalysed by 5'-nucleotidase: DR64_1732; 5'/3'-nucleotidase: surE.

This pathway is Nucleotide metabolism - Paraburkholderia xenovorans LB400.
KEGG pathway bxb01232
Class: Pathway map

Modules complete in this genome
* Adenine ribonucleotide biosynthesis, IMP => ADP,ATP (M00049)
* Guanine ribonucleotide biosynthesis, IMP => GDP,GTP (M00050)
* Pyrimidine ribonucleotide biosynthesis, UMP => UDP/UTP,CDP/CTP (M00052)
* Deoxyribonucleotide biosynthesis, ADP/GDP/CDP/UDP => dATP/dGTP/dCTP/dUTP (M00053)
* Pyrimidine deoxyribonucleotide biosynthesis, UDP => dTTP (M00938)
* Guanine ribonucleotide degradation, GMP => Urate (M00959)
* Adenine ribonucleotide degradation, AMP => Urate (M00958)
